# beta-Alanine metabolism - Yersinia pestis 91001 (biovar Microtus)
KEGG pathway ypm00410
Organism: Yersinia pestis 91001 (biovar Microtus) (Prokaryotes > Bacteria > Enterobacteria > Yersinia)
The steps and any description are KEGG's general ones. This genome's genes are matched to them by orthology.
Class: Metabolism > Metabolism of other amino acids

## Reactions
* Propenoyl-CoA <=> 3-Hydroxypropionyl-CoA. 3-Hydroxypropionyl-CoA <=> Propenoyl-CoA + H2O (R03045, EC 4.2.1.17). Catalysed by 3-hydroxyacyl-CoA dehydrogenase / enoyl-CoA hydratase / 3-hydroxybutyryl-CoA epimerase: faoA (YP_2417); 3-hydroxyacyl-CoA dehydrogenase / enoyl-CoA hydratase / 3-hydroxybutyryl-CoA epimerase / enoyl-CoA isomerase: fadB (YP_3282).
* 3-Oxopropanoate => Acetyl-CoA. 3-Oxopropanoate + CoA + NAD+ <=> Acetyl-CoA + CO2 + NADH + H+ (R00705, EC 1.2.1.18, 1.2.1.27). Catalysed by malonate-semialdehyde dehydrogenase (acetylating) / methylmalonate-semialdehyde dehydrogenase: putA1 (YP_1137).
* 3-Oxopropanoate => Acetyl-CoA. 3-Oxopropanoate + CoA + NADP+ <=> Acetyl-CoA + CO2 + NADPH + H+ (R00706, EC 1.2.1.18). Catalysed by malonate-semialdehyde dehydrogenase (acetylating) / methylmalonate-semialdehyde dehydrogenase: putA1.
* beta-Alanine <=> 3-Oxopropanoate. beta-Alanine + 2-Oxoglutarate <=> 3-Oxopropanoate + L-Glutamate (R00908, EC 2.6.1.19). Catalysed by 4-aminobutyrate aminotransferase: goaG (YP_2711).
* beta-Alanine => Pantothenate. ATP + (R)-Pantoate + beta-Alanine <=> AMP + Diphosphate + Pantothenate (R02473, EC 6.3.2.1). Catalysed by pantoate--beta-alanine ligase: panC (YP_0283).
* L-Aspartate => beta-Alanine. L-Aspartate <=> beta-Alanine + CO2 (R00489, EC 4.1.1.11). Catalysed by aspartate 1-decarboxylase: panD (YP_0282).
